iteration2_140601_ijo1366_netrxn_irreversible (dmccloskey/SBaaS): Lipopolysaccharide Biosynthesis / Recycling
Organism: Escherichia coli str. K-12 substr. MG1655
4 reactions.

1. LIPOPOLYSACCHARIDE_2
   H2O + 2 ATP + Sedoheptulose 7-phosphate => Diphosphate + ADP-L-glycero-D-manno-heptose + ADP + Phosphate  (cytoplasm)

2. LIPOPOLYSACCHARIDE_1
   4 UDPglucose [cytoplasm] + Myristoyl-ACP (n-C14:0ACP) [cytoplasm] + 3 CMP-3-deoxy-D-manno-octulosonate [cytoplasm] + Dodecanoyl-ACP (n-C12:0ACP) [cytoplasm] + 2 UDP-2,3-bis(3-hydroxytetradecanoyl)glucosamine [cytoplasm] + 4 ADP-L-glycero-D-manno-heptose [cytoplasm] + 5 ATP [cytoplasm] + dTDP-L-rhamnose [cytoplasm] + 3 H2O [cytoplasm] => 2 acyl carrier protein [cytoplasm] + dTDP [cytoplasm] + 9 ADP [cytoplasm] + 20 H+ [cytoplasm] + 2 Phosphate [cytoplasm] + 3 CMP [cytoplasm] + core oligosaccharide lipid A [extracellular] + UMP [cytoplasm] + 5 UDP [cytoplasm]

3. LIPOPOLYSACCHARIDE_3
   H2O + UDP-N-acetyl-D-glucosamine + 2 (R)-3-Hydroxytetradecanoyl-[acyl-carrier protein] => 2 acyl carrier protein + UDP-2,3-bis(3-hydroxytetradecanoyl)glucosamine + H+ + Acetate  (cytoplasm)

4. LIPOPOLYSACCHARIDE_4
   D-Arabinose 5-phosphate + CTP + Phosphoenolpyruvate + 2 H2O => Diphosphate + 2 Phosphate + CMP-3-deoxy-D-manno-octulosonate  (cytoplasm)